1232659.5 (emmamglass/PATHGENN): Pantothenate and CoA biosynthesis
Organism: Haemophilus influenzae 2019
13 reactions and 12 genes.
The model file names no subsystems; reactions are grouped by the subsystem or pathway that their identifiers have in BiGG, VMH, KEGG or MetaCyc, so a group may be only a fragment of its pathway.
Gene identifiers with a prefix, such as hit:NTHI1468, appear to be sequence matches in KEGG and can belong to other species.

1. Acetolactate Synthase, EC 2.2.1.6
   2 Pyruvate + H+ -> ALCTT + CO2  (cytosol)
   Genes: hit:NTHI1468 or hie:R2846_1589 or hin:HI1584

2. 2,3-Dihydroxy-3-Methylbutanoate:Nadp+ Oxidoreductase (Isomerizing), EC 1.1.1.86
   NADPH + H+ + ALCTT <-> 2,3-Dihydroxy-isovalerate + NADP  (cytosol)
   Genes: hiu:HIB_08120

3. 2,3-Dihydroxy-3-methylbutanoate hydro-lyase, EC 4.2.1.9
   2,3-Dihydroxy-isovalerate -> H2O + 3-Methyl-2-oxobutanoate  (cytosol)
   Genes: hia:H733_1716

4. ATP:pantothenate 4'-phosphotransferase, EC 2.7.1.33, 2.7.1.34
   Pantetheine + ATP <-> Phosphopantetheine + ADP + H+  (cytosol)
   Genes: hin:HI0631

5. Dephospho-CoA nucleotidohydrolase, EC 3.6.1.9
   Dephospho-CoA + H2O <-> AMP + 2 H+ + Phosphopantetheine  (cytosol)
   Genes: hit:NTHI0591

6. Pantetheine-Phosphate Adenylyltransferase, EC 2.7.7.3
   ATP + Phosphopantetheine -> PPi + Dephospho-CoA  (cytosol)
   Genes: hin:HI0651

7. Dephospho-Coa Kinase, EC 2.7.1.24
   ATP + Dephospho-CoA -> ADP + CoA + H+  (cytosol)
   Genes: apag:EIA51_08545 or hih:NF38_00520

8. ATP:pantothenate 4'-phosphotransferase, EC 2.7.1.33
   N-Pantothenoylcysteine + ATP <-> ADP + H+ + (R)-4'-Phosphopantothenoyl-L-cysteine  (cytosol)
   Genes: hin:HI0631

9. N-[(R)-4'-Phosphopantothenoyl]-L-cysteine carboxy-lyase, EC 4.1.1.36
   (R)-4'-Phosphopantothenoyl-L-cysteine + H+ -> Phosphopantetheine + CO2  (cytosol)
   Genes: hic:NTHIC486_00020

10. CoA:apo-[acyl-carrier-protein] pantetheinephosphotransferase, EC 2.7.8.-, 2.7.8.7
   apo-ACP + CoA <-> Adenosine 3-5-bisphosphate + ACP  (cytosol)
   Genes: hit:NTHI0240

11. ATP:pantothenate 4-phosphotransferase
   PAN [extracellular] + H2O [cytosol] + ATP [cytosol] -> ADP [cytosol] + Phosphate [cytosol] + H+ [cytosol] + PAN [cytosol]

12. ATP:pantothenate 4'-phosphotransferase, EC 2.7.1.33
   PAN + ATP <-> ADP + H+ + 4-phosphopantothenate  (cytosol)
   Genes: hin:HI0631

13. (R)-4'-Phosphopantothenate:L-Cysteine Ligase, EC 6.3.2.5
   4-phosphopantothenate + CTP + L-Cysteine -> PPi + CMP + 2 H+ + (R)-4'-Phosphopantothenoyl-L-cysteine  (cytosol)
   Genes: hic:NTHIC486_00020

Genes: hic:NTHIC486_00020, hit:NTHI0591, hit:NTHI1468, hie:R2846_1589, hin:HI1584, hiu:HIB_08120, hin:HI0651, hin:HI0631, hit:NTHI0240, apag:EIA51_08545, hih:NF38_00520, hia:H733_1716